Cell Wall/Membrane/Envelope Metabolism in an organism or community that the file does not name
Subsystem of SRR9206100.asm1 (Gibbons-Lab/2021_microbiome_course_data), a genome-scale metabolic model of an organism or community that the file does not name. It holds 3 reactions and 3 genes.
The model file names no subsystems; reactions are grouped by the subsystem or pathway that their identifiers have in BiGG, VMH, KEGG or MetaCyc, so a group may be only a fragment of its pathway.

- H2O + 1D-myo-Inositol 1-phosphate → Myo-Inositol + Phosphate in the cytosol. Myo-inositol 1-phosphatase, encoded by k141_82_6.
- Phosphoenolpyruvate + UDP-N-acetyl-D-glucosamine → Phosphate + UDP-N-acetyl-3-O-(1-carboxyvinyl)-D-glucosamine in the cytosol. UDP-N-acetylglucosamine 1-carboxyvinyltransferase, encoded by k141_20_3.
- Undecaprenyl-diphospho-N-acetylmuramoyl-L-alanyl-gamma-D-glutamyl-L-lysyl-D-alanyl-D-alanine + UDP-N-acetyl-D-glucosamine ⇌ Undecaprenyl-diphospho-N-acetylmuramoyl-(N-acetylglucosamine)-L-alanyl-gamma-D-glutamyl-L-lysyl-D-alanyl-D-alanine + UDP + H+ in the cytosol. UDP-N-acetylglucosamine-N-acetylmuramyl-(pentapeptide)pyrophosphoryl-undecaprenol N-acetylglucosamine transferase, encoded by k141_121_38.

Genes: k141_82_6, k141_20_3, k141_121_38